Cricetulus griseus (cnapy-org/metabolic-pathway-maps): STARCH AND SUCROSE METABOLISM
Organism: Cricetulus griseus
33 reactions and 20 genes.

1. Alpha-amylase, extracellular (strch1 -> strch2)
   8 H2O + Strch1 e → 8 D-Glucose + Strch2 e  (extracellular space)
   Genes: LOC100766318 or LOC100767001

2. RE0915
   H2O + Maltotetraose ⇌ D-Glucose + Maltotriose  (extracellular space)
   Genes: LOC100766318 or LOC100767001

3. RE0926, EC 3.2.1.20, 3.2.1.74
   H2O + Maltopentaose ⇌ D-Glucose + Maltotetraose  (extracellular space)
   Genes: LOC100766318 or LOC100767001

4. RE0935, EC 3.2.1.20
   H2O + Maltohexaose ⇌ D-Glucose + Maltopentaose  (extracellular space)
   Genes: LOC100766318 or LOC100767001

5. RE0944, EC 3.2.1.20
   H2O + Maltoheptaose ⇌ D-Glucose + Maltohexaose  (extracellular space)
   Genes: LOC100766318 or LOC100767001

6. RE0958
   Maltodecaose + H2O ⇌ Maltononaose + D-Glucose  (extracellular space)
   Genes: LOC100766318 or LOC100767001

7. Maltodextrin glucosidase (maltotriose), extracellular, EC 3.2.1.20
   H2O + Maltotriose → D-Glucose + Maltose  (extracellular space)
   Genes: Mgam

8. Alpha-glucosidase, extracellular, EC 3.2.1.20
   H2O + Maltose → 2 D-Glucose  (extracellular space)
   Genes: Mgam

9. Oligo-1,6-glucosidase (strch2 ->strch3), extracellular
   H2O + Strch2 e → D-Glucose + Maltose  (extracellular space)
   Genes: Si

10. Alpha-amylase, extracellular (glygn2 -> glygn4)
   Glygn2 c + 8 H2O → 8 D-Glucose + Glygn4 e  (extracellular space)
   Genes: LOC100766318 or LOC100767001

11. Oligo-1,6-glucosidase (glygn4 -> glygn5), extracellular
   Glygn4 e + H2O → D-Glucose + Glygn5 e  (extracellular space)
   Genes: Si

12. Glucoamylase, extracellular (glygn5 -> malt)
   Glygn5 e + H2O → Tyr ggn c + Maltose  (extracellular space)
   Genes: Mgam

13. Maltodextrin glucosidase (maltotriose), lysosome, EC 3.2.1.20
   H2O + Maltotriose → D-Glucose + Maltose  (lysosome)
   Genes: Gaa

14. Alpha-glucosidase, lysosomal, EC 3.2.1.20
   H2O + Maltose → 2 D-Glucose  (lysosome)
   Genes: Gaa

15. Alpha,alpha-trehalase, EC 3.2.1.28
   H2O + Trehalose → 2 D-Glucose  (cytosol)

16. Alpha,alpha-trehalase, EC 3.2.1.28
   H2O + Trehalose → 2 D-Glucose  (extracellular space)
   Genes: Treh

17. UDP-glucose glucophosphohydrolase, EC 3.6.1.45, 3.6.1.8, 3.6.1.9
   H2O + UDPglucose → D-Glucose 1-phosphate + 2 H+ + UMP  (cytosol)
   Genes: Enpp3 or Enpp1 or Enpp2

18. Glucose-1,6-bisphosphate synthase
   3-Phospho-D-glyceroyl phosphate + D-Glucose 1-phosphate → 3-Phospho-D-glycerate + D Glucose 1 6 bisphosphate + H+  (cytosol)
   Genes: Pgm2l1

19. UDPglucose 6-dehydrogenase, EC 1.1.1.22
   H2O + 2 NAD+ + UDPglucose → 3 H+ + 2 NADH + UDP-D-glucuronate  (cytosol)
   Genes: LOC100767827

20. UDPglucose pyrophosphohydrolase Pyrimidine metabolism / Starch and sucrose metabolism EC:3.6.1.45, EC 3.6.1.8, 3.6.1.9
   H2O + UDPglucose → D-Glucose 1-phosphate + 2 H+ + UMP  (extracellular space)

21. RE0944
   H2O + Maltoheptaose ⇌ D-Fructose + Maltohexaose  (cytosol)

22. RE0915
   H2O + Maltotetraose ⇌ D-Fructose + Maltotriose  (cytosol)

23. RE0926
   H2O + Maltopentaose ⇌ D-Fructose + Maltotetraose  (cytosol)

24. RE0935
   H2O + Maltohexaose ⇌ D-Fructose + Maltopentaose  (cytosol)

25. RE0958
   Maltodecaose + H2O ⇌ Maltononaose + D-Fructose  (cytosol)

26. Maltodextrin glucosidase (maltotriose), EC 3.2.1.20
   H2O + Maltotriose → D-Glucose + Maltose  (cytosol)
   Genes: Ganc

27. Alpha glucosidase, EC 3.2.1.20
   H2O + Maltose → 2 D-Glucose  (cytosol)
   Genes: Ganc

28. Glycogen debranching enzyme
   Dxtrn c + H2O → D-Glucose + Glygn3 c  (cytosol)
   Genes: Agl

29. Glycogen phosphorylase (amyls -> glc-D)
   Glygn3 c + 7 Phosphate → Tyr ggn c + 7 D-Glucose 1-phosphate  (cytosol)
   Genes: Pygb or Pygl or Pygm

30. Glycogenin self-glucosylation
   Tyr ggn c + 8 UDPglucose → Ggn c + 8 H+ + 8 UDP  (cytosol)
   Genes: (Gyg1 and Gys2) or (Gyg1 and Gys1)

31. Glycogen synthase (ggn -> glygn1)
   Ggn c + 3 UDPglucose → Glygn1 c + 3 H+ + 3 UDP  (cytosol)
   Genes: (Gyg1 and Gys2) or (Gyg1 and Gys1)

32. 1,4-alpha-glucan branching enzyme (glygn1 -> glygn2)
   Glygn1 c → Glygn2 c  (cytosol)
   Genes: Gbe1

33. Glycogen phosphorylase (glygn2 -> dxtrn)
   Glygn2 c + 3 Phosphate → Dxtrn c + 3 D-Glucose 1-phosphate  (cytosol)
   Genes: Pygb or Pygl or Pygm

Genes: LOC100766318, LOC100767001, Mgam, Pgm2l1, Agl, Pygb, Pygl, Pygm, Ganc, Gaa, Si, Treh, Enpp3, Enpp1, Enpp2, Gyg1, Gys2, Gys1, Gbe1, LOC100767827